One subsystem of Thiomicrospira denitrificans ATCC 33889 SEED model (ModelSEED/ProjectNotebooks), a genome-scale metabolic model of Sulfurimonas denitrificans DSM 1251: 12 reactions and 15 genes.

1. (S)-malate:NAD+ oxidoreductase, EC 1.1.1.37
   NAD + L-Malate <=> NADH + Oxaloacetate + H+  (cytosol)
   Genes: peg.1736

2. Citrate oxaloacetate-lyase ((pro-3S)-CH2COO- -> acetyl-CoA), EC 2.3.3.1
   H2O + Acetyl-CoA + Oxaloacetate => CoA + H+ + Citrate  (cytosol)
   Genes: peg.822

3. citrate hydro-lyase, EC 4.2.1.3
   Citrate <=> Isocitrate  (cytosol)
   Genes: peg.1728

4. Isocitrate:NADP+ oxidoreductase (decarboxylating), EC 1.1.1.42
   NADP + Isocitrate <=> NADPH + H+ + Oxalosuccinate  (cytosol)
   Genes: peg.1735

5. Oxalosuccinate:NADP+ oxidoreductase (decarboxylating), EC 1.1.1.42
   H+ + Oxalosuccinate => CO2 + 2-Oxoglutarate  (cytosol)
   Genes: peg.1735

6. 2-oxoglutarate synthase (rev), EC 1.2.7.3
   CO2 + H+ + Succinyl-CoA + Reducedferredoxin <=> CoA + 2-Oxoglutarate + Oxidizedferredoxin  (cytosol)
   Genes: peg.1740 and peg.1741 and peg.1742 and peg.1902

7. isocitrate hydro-lyase, EC 4.2.1.3
   Isocitrate <=> H2O + cis-Aconitate  (cytosol)
   Genes: peg.1728

8. citrate hydro-lyase, EC 4.2.1.3
   Citrate <=> H2O + cis-Aconitate  (cytosol)
   Genes: peg.1728

9. ATP:citrate oxaloacetate-lyase ((pro-3S)-CH2COO- ->acetyl-CoA), EC 2.3.3.8
   ATP + CoA + Citrate <=> ADP + Phosphate + Acetyl-CoA + Oxaloacetate  (cytosol)
   Genes: peg.1849

10. (S)-Malate hydro-lyase, EC 4.2.1.2
   L-Malate <=> H2O + Fumarate  (cytosol)
   Genes: peg.1737

11. Succinate:(acceptor) oxidoreductase, EC 1.3.99.1
   FAD + Succinate <=> Fumarate + FADH2  (cytosol)
   Genes: (peg.1717 and peg.1718) or (peg.280)

12. Succinate:CoA ligase (ADP-forming), EC 6.2.1.5
   ATP + CoA + Succinate <=> ADP + Phosphate + Succinyl-CoA  (cytosol)
   Genes: peg.1738 and peg.1739

Genes: peg.1735, peg.1728, peg.1736, peg.1737, peg.1740, peg.1741, peg.1742, peg.1902, peg.822, peg.1738, peg.1739, peg.1717, peg.1718, peg.280, peg.1849

Subsystem: TCA Cycle